reduced_model_S34 (LewisLabUCSD/iCHO3K): UREA CYCLE
Organism: an organism or community that the file does not name
32 reactions and 32 genes.

reaction | equation | compartment | EC | gene rule | PMID
GLU5Km: glutamate 5-kinase (m) | l-glutamate(1-) + atp c10h12n5o13p3 → adp c10h12n5o10p2 + l-glutamate 5-phosphate | mitochondrion | 2.7.2.11 | Aldh18a1 | -
G5SDym: glutamate-5-semialdehyde dehydrogenase (m) | proton + nicotinamide adenine dinucleotide phosphate - reduced + l-glutamate 5-phosphate → nicotinamide adenine dinucleotide phosphate + phosphate + l-glutamate 5-semialdehyde | mitochondrion | 1.2.1.41 | Aldh18a1 | -
GLYAMDTRc: glycine amidinotransferase (c) | l-argininium(1+) + glycine ⇌ ornithine + guanidinoacetate | cytosol | 2.1.4.1 | Gatm | -
GACMTRc: guanidinoacetate N-methyltransferase (c) | s-adenosyl-l-methionine + guanidinoacetate ⇌ proton + s-adenosyl-l-homocysteine + creatine cytosol | cytosol | 2.1.1.2 | Gamt | -
CKc: ATP Creatine kinase (c) | atp c10h12n5o13p3 + creatine cytosol ⇌ proton + adp c10h12n5o10p2 + phosphocreatine | cytosol | 2.7.3.2 | Ckb or Ckm or LOC118237687 | -
CREATtmdiffir: Creatine transport to/from mitochondria via diffusion | creatine cytosol [cytosol] → creatine cytosol [mitochondrion] | several | - | - | -
CK: ATP Creatine kinase | atp c10h12n5o13p3 + creatine cytosol ⇌ proton + adp c10h12n5o10p2 + phosphocreatine | mitochondrion | 2.7.3.2 | Ckmt2 or Ckmt1b | -
PCREATtmdiffir: Phosphocreatine transport to/from mitochondria via diffusion | phosphocreatine [mitochondrion] → phosphocreatine [cytosol] | several | - | - | -
ORNDC: Ornithine Decarboxylase | proton + ornithine → co2 + putrescine | cytosol | 4.1.1.17 | Odc1 | -
SPMS: GapFill-R01920 | s-adenosylmethioninamine + putrescine ⇌ proton + 5-methylthioadenosine + spermidine | cytosol | 2.5.1.16 | Srm | -
RE0828C: RE0828 | h2o + o2 + spermidine → ammonium + hydrogen peroxide + spermidine monoaldehyde 1 | cytosol | - | Aoc3 | -
RE3367C: RE3367 | h2o + o2 + spermidine monoaldehyde 1 → ammonium + hydrogen peroxide + spermidine dialdehyde | cytosol | - | LOC100771382 or LOC100763954 or Aoc3 | -
RE1897C: RE1897 | nicotinamide adenine dinucleotide + spermidine ⇌ proton + nicotinamide adenine dinucleotide - reduced + dehydrospermidine | cytosol | 2.5.1.46 | Dhps | -
RE1898C: dehydrospermidine:N-4-aminobutylidenetransferase | dehydrospermidine ⇌ 1 3 diaminopropane c3h12n2 + 1-pyrrolinium | cytosol | - | Dhps | -
RE1899C: RE1899 | spermidine + l-lysinium(1+) ⇌ 1 3 diaminopropane c3h12n2 + deoxyhypusine | cytosol | - | - | -
RE0691C: 4-Aminobutanal dehydratase | 4-aminobutanal ⇌ h2o + 1-pyrrolinium | cytosol | 2.6.1.82 | - | -
SPRMS: spermine synthase | s-adenosylmethioninamine + spermidine → proton + spermine c10h30n4 + 5-methylthioadenosine | cytosol | 2.5.1.16, 2.5.1.22 | Sms or LOC100769680 or LOC100765797 or LOC100769528 | -
HCO3E: HCO3 equilibration reaction | h2o + co2 ⇌ proton + bicarbonate | cytosol | 4.2.1.1 | Ca2 or Ca3 or Ca1 or Ca13 or Ca4 or Ca7 or Ca12 or Ca14 | -
HCO3Em: HCO3 equilibration reaction, mitochondrial | h2o + co2 ⇌ proton + bicarbonate | mitochondrion | 4.2.1.1 | Ca5a or Ca5b | -
P5CRx: pyrroline-5-carboxylate reductase | 2 proton + nicotinamide adenine dinucleotide - reduced + 1-pyrroline-5-carboxylate → nicotinamide adenine dinucleotide + l-proline | cytosol | 1.5.1.2, 1.5.99.8 | Pycr2 or Pycr3 | -
RE0688E: RE0688 | o2 + h2o + spermine c10h30n4 → spermine monoaldehyde + hydrogen peroxide + ammonium | extracellular space | - | LOC100771382 or LOC100763954 or Aoc3 | -
RE0827E: RE0827 | o2 + h2o + spermine monoaldehyde → hydrogen peroxide + ammonium + spermine dialdehyde | extracellular space | - | LOC100771382 or LOC100763954 or Aoc3 | -
RE0688X: RE0688 | h2o + o2 + spermine(4+) → hydrogen peroxide + ammonium + spermine monoaldehyde | peroxisome | - | LOC100763954 | -
RE0827X: RE0827 | h2o + o2 + spermine monoaldehyde → hydrogen peroxide + ammonium + spermine dialdehyde | peroxisome | - | LOC100763954 | -
RE0689E: RE0689 | o2 + h2o + spermidine → hydrogen peroxide + ammonium + spermidine monoaldehyde 2 | extracellular space | - | LOC100771382 or LOC100763954 or Aoc3 | -
RE0690E: RE0690 | o2 + h2o + spermidine monoaldehyde 2 → hydrogen peroxide + ammonium + spermidine dialdehyde | extracellular space | - | LOC100771382 or LOC100763954 or Aoc3 | -
RE0828E: RE0828 | o2 + h2o + spermidine → hydrogen peroxide + ammonium + spermidine monoaldehyde 1 | extracellular space | - | LOC100771382 or LOC100763954 or Aoc3 | -
RE3367E: RE3367 | o2 + h2o + spermidine monoaldehyde 1 → hydrogen peroxide + ammonium + spermidine dialdehyde | extracellular space | - | LOC100771382 or LOC100763954 | -
SARDHm: Sarcosine dehydrogenase (m) | flavin adenine dinucleotide oxidized + sarcosine c3h7no2 + 5,6,7,8-tetrahydrofolate → glycine + flavin adenine dinucleotide reduced + 5,10-methylenetetrahydrofolate | mitochondrion | - | Sardh | -
r0156: glutamine-pyruvate aminotransferase | l-glutamine + pyruvate → l-alanine + 2-oxoglutaramate | cytosol | 2.6.1.15 | - | -
r0157: glutamine-pyruvate aminotransferase (mitochondrial) | pyruvate + l-glutamine → l-alanine + 2-oxoglutaramate | mitochondrion | 2.6.1.15 | - | -
r0086: 2-Oxoglutaramate amidohydrolase (mitochondrial) | h2o + 2-oxoglutaramate → ammonium + 2-oxoglutarate | mitochondrion | 3.5.1.111, 3.5.1.3 | Nit2 | -

Genes: Ckmt2, Ckmt1b, Ckb, Ckm, LOC118237687, Aldh18a1, Gamt, Gatm, Ca2, Ca3, Ca1, Ca13, Ca4, Ca7, Ca12, Ca14, Ca5a, Ca5b, Odc1, Pycr2, Pycr3, LOC100771382, LOC100763954, Aoc3, Dhps, Sardh, Srm, Sms, LOC100769680, LOC100765797, LOC100769528, Nit2